One subsystem of 1177117.3 (emmamglass/ProbioticsAndWomensHealth), a genome-scale metabolic model of Vreelandella stevensii S18214: 10 reactions and 19 genes.
The model file names no subsystems; reactions are grouped by the subsystem or pathway that their identifiers have in BiGG, VMH, KEGG or MetaCyc, so a group may be only a fragment of its pathway.
Identifiers like hhh:CLM76_13115 are KEGG genes, often of other species, which seem to stand in for this genome's matching genes.

1. 3-Hydroxypropionyl-CoA hydro-lyase, EC 4.2.1.116, 4.2.1.17
   3-Hydroxypropanoyl-CoA <=> Acrylyl-CoA + H2O  (cytosol)
   Genes: hhh:CLM76_13115 or dex:HWD60_13890 or pspg:AK823_06965

2. Propanoyl-Coa:(Acceptor) 2,3-Oxidoreductase, EC 1.3.99.3
   FADH2 + Acrylyl-CoA => FAD + Propionyl-CoA  (cytosol)
   Genes: bgq:X265_30600 or bme:BMEII0495 or pla:Plav_0775

3. 3-aminopropanal:NAD+ oxidoreductase, EC 1.2.1.-, 1.2.1.19, 1.2.1.3
   3-Aminopropanal + H2O + NAD <=> NADH + 2 H+ + beta-Alanine  (cytosol)
   Genes: ham:HALO0036 or hhh:CLM76_07590 or bxe:Bxe_A0172

4. Beta-Alanine--Pyruvate Aminotransferase, EC 2.6.1.18
   L-Alanine + 3-Oxopropanoate <=> Pyruvate + beta-Alanine  (cytosol)
   Genes: hhh:CLM76_07825

5. Pantoate:Beta-Alanine Ligase (Amp-Forming), EC 6.3.2.1
   Pantoate + ATP + beta-Alanine => PPi + AMP + 2 H+ + PAN  (cytosol)
   Genes: hhh:CLM76_03590

6. 3-Aminopropanoate:2-oxoglutarate aminotransferase, EC 2.6.1.19, 2.6.1.55
   2-Oxoglutarate + beta-Alanine <=> L-Glutamate + 3-Oxopropanoate  (cytosol)
   Genes: hhh:CLM76_09790 or hhh:CLM76_07720

7. 3-Oxopropanoate:NAD+ oxidoreductase (decarboxylating,, EC 1.2.1.18, 1.2.1.27
   NAD + CoA + 3-Oxopropanoate <=> NADH + Acetyl-CoA + CO2  (cytosol)
   Genes: hhh:CLM76_07830 or hhh:CLM76_00730 or hhh:CLM76_01120 or ham:HALO0577

8. 3-Oxopropanoate:NADP+ oxidoreductase (decarboxylating,, EC 1.2.1.18
   NADP + CoA + 3-Oxopropanoate <=> NADPH + CO2 + Acetyl-CoA  (cytosol)
   Genes: hhh:CLM76_07830 or hhh:CLM76_00730 or hhh:CLM76_01120 or ham:HALO0577

9. Malonyl-CoA Decarboxylase, EC 4.1.1.9
   H+ + Malonyl-CoA => CO2 + Acetyl-CoA  (cytosol)
   Genes: sme:SMa0151

10. L-Aspartate 1-Carboxy-Lyase (Beta-Alanine-Forming), EC 4.1.1.11, 4.1.1.15
   L-Aspartate + H+ => beta-Alanine + CO2  (cytosol)
   Genes: hhh:CLM76_03595

Genes: hhh:CLM76_07830, hhh:CLM76_00730, hhh:CLM76_01120, ham:HALO0577, hhh:CLM76_13115, dex:HWD60_13890, pspg:AK823_06965, bgq:X265_30600, bme:BMEII0495, pla:Plav_0775, ham:HALO0036, hhh:CLM76_07590, bxe:Bxe_A0172, hhh:CLM76_07825, hhh:CLM76_03590, sme:SMa0151, hhh:CLM76_09790, hhh:CLM76_07720, hhh:CLM76_03595

Subsystem: beta-Alanine metabolism